Soybean_GSMM (LucianaMartins26/DielModels): chlorophyll a degradation I
Organism: an organism or community that the file does not name
3 reactions and 5 genes.
The model file names no subsystems; reactions are grouped by the subsystem or pathway that their identifiers have in BiGG, VMH, KEGG or MetaCyc, so a group may be only a fragment of its pathway.

1. chlorophyll chlorophyllidohydrolase
   chlorophyll a + H2O → chlorophyllide a + phytol + H+  (cytosol)
   Genes: GN7V-44834 or GN7V-59158 or GN7V-40760

2. RXN-7739
   chlorophyllide a + 3 H+ → pheophorbide a + Mg+2  (cytosol)

3. pheophorbide-a hydrolase (decarboxylating)
   pheophorbide a + H2O → CO2 + pyropheophorbide a + methanol  (cytosol)
   Genes: GN7V-45875 or GN7V-54651

Genes: GN7V-45875, GN7V-54651, GN7V-44834, GN7V-59158, GN7V-40760